limonene degradation IV (anaerobic) in an organism or community that the file does not name
Subsystem of SRR22360834_bin.7 (ParkinsonLab/Chicken_microbiome), a genome-scale metabolic model of an organism or community that the file does not name. It holds 25 reactions and 1 gene.

1. 2,5-dioxopentanoate:NADP+ 5-oxidoreductase (rxn00196_c0), EC 1.2.1.3, 1.1.1.70
   H2O + NADP + 2,5-Dioxopentanoate <-> 2 H+ + NADPH + 2-Oxoglutarate  (cytosol)
   Genes: k141_3816_4961_2403

2. Acetaldehyde:NAD+ oxidoreductase (rxn00506_c0), EC 1.2.1.3, 1.1.1.70
   H2O + NAD + Acetaldehyde -> 2 H+ + NADH + Acetate  (cytosol)
   Genes: k141_3816_4961_2403

3. 3-aminopropanal:NAD+ oxidoreductase (rxn00653_c0), EC 1.2.1.3, 1.1.1.70
   2 H+ + NADH + beta-Alanine <-> H2O + NAD + 3-Aminopropanal  (cytosol)
   Genes: k141_3816_4961_2403

4. D-Glyceraldehyde:NAD+ oxidoreductase (rxn01286_c0), EC 1.2.1.3, 1.1.1.70
   H2O + NAD + D-Glyceraldehyde -> 2 H+ + NADH + Glycerate  (cytosol)
   Genes: k141_3816_4961_2403

5. 4-Aminobutyraldehyde:NAD+ oxidoreductase (rxn01459_c0), EC 1.2.1.3, 1.1.1.70
   H2O + NADP + 4-Aminobutanal -> 2 H+ + NADPH + GABA  (cytosol)
   Genes: k141_3816_4961_2403

6. 4-aminobutanal:NAD+ 1-oxidoreductase (rxn01851_c0), EC 1.2.1.3, 1.1.1.70
   H2O + NAD + 4-Aminobutanal -> 2 H+ + NADH + GABA  (cytosol)
   Genes: k141_3816_4961_2403

7. Indole-3-acetaldehyde:NAD+ oxidoreductase (rxn01937_c0), EC 1.2.1.3, 1.1.1.70
   H2O + NAD + Indoleacetaldehyde <-> 2 H+ + NADH + Indoleacetate  (cytosol)
   Genes: k141_3816_4961_2403

8. 2-Propyn-1-al:NAD+ oxidoreductase (rxn02106_c0), EC 1.2.1.3, 1.1.1.70
   H2O + NAD + 2-Propyn-1-al <-> 2 H+ + NADH + Propynoate  (cytosol)
   Genes: k141_3816_4961_2403

9. D-Glucuronolactone:NAD+ oxidoreductase (rxn02122_c0), EC 1.2.1.3, 1.1.1.70
   2 H2O + NAD + Glucurone -> 3 H+ + NADH + D-Glucarate  (cytosol)
   Genes: k141_3816_4961_2403

10. 4-Trimethylammoniobutanal:NAD+ 1-oxidoreductase (rxn02350_c0), EC 1.2.1.3, 1.1.1.70
   H2O + NAD + 4-Trimethylammoniobutanal <-> 2 H+ + NADH + gamma-butyrobetaine  (cytosol)
   Genes: k141_3816_4961_2403

11. 3,4-Dihydroxyphenylacetaldehyde:NAD+ oxidoreductase (rxn02364_c0), EC 1.2.1.3, 1.1.1.70
   H2O + NAD + Protocatechuatealdehyde <-> 2 H+ + NADH + Homoprotocatechuate  (cytosol)
   Genes: k141_3816_4961_2403

12. (S)-Methylmalonate semialdehyde:NAD+ oxidoreductase (rxn02729_c0), EC 1.2.1.3, 1.1.1.70
   H2O + NAD + 3-Oxo-2-methylpropanoate <-> 2 H+ + NADH + Methylmalonate  (cytosol)
   Genes: k141_3816_4961_2403

13. Imidazole acetaldehyde:NAD+ oxidoreductase (rxn02853_c0), EC 1.2.1.3, 1.1.1.70
   H2O + NAD + Imidazole acetaldehyde <-> 2 H+ + NADH + 4-Imidazoleacetate  (cytosol)
   Genes: k141_3816_4961_2403

14. 3alpha,7alpha-Dihydroxy-5beta-cholestan-26-al:NAD+ oxidoreductase (rxn03106_c0), EC 1.2.1.3, 1.1.1.70
   H2O + NAD + 3alpha,7alpha-Dihydroxy-5beta-cholestan-26-al <-> 2 H+ + NADH + 3alpha,7alpha-Dihydroxy-5beta-cholestanate  (cytosol)
   Genes: k141_3816_4961_2403

15. 3,4-Dihydroxymandelaldehyde:NAD+ oxidoreductase (rxn03335_c0), EC 1.2.1.3, 1.1.1.70
   H2O + NAD + 3,4-Dihydroxymandelaldehyde <-> 2 H+ + NADH + Dihydroxymandelic acid  (cytosol)
   Genes: k141_3816_4961_2403

16. 3-Methoxy-4-hydroxyphenylglycolaldehyde:NAD+ oxidoreductase (rxn03343_c0), EC 1.2.1.3, 1.1.1.70
   H2O + NAD + 3-Methoxy-4-hydroxyphenylglycolaldehyde <-> 2 H+ + NADH + Vanillylmandelic acid  (cytosol)
   Genes: k141_3816_4961_2403

17. 5-Hydroxyindoleacetaldehyde:NAD+ oxidoreductase (rxn03354_c0), EC 1.2.1.3, 1.1.1.70
   H2O + NAD + 5-Hydroxyindoleacetaldehyde <-> 2 H+ + NADH + 5-Hydroxyindoleacetate  (cytosol)
   Genes: k141_3816_4961_2403

18. N4-Acetylaminobutanal:NAD+ oxidoreductase (rxn03423_c0), EC 1.2.1.3, 1.1.1.70
   H2O + NAD + N4-Acetylaminobutanal <-> 2 H+ + NADH + 4-Acetamidobutanoate  (cytosol)
   Genes: k141_3816_4961_2403

19. Chloroacetaldehyde:NAD+ oxidoreductase (rxn03598_c0), EC 1.2.1.3, 1.1.1.70
   H2O + NAD + 2-Chloroethanal <-> 2 H+ + NADH + Chloroacetic acid  (cytosol)
   Genes: k141_3816_4961_2403

20. Aldehyde:NAD+ oxidoreductase (rxn04234_c0), EC 1.2.1.3, 1.1.1.70
   H2O + NAD + Perillaldehyde <-> 2 H+ + NADH + Perillic acid  (cytosol)
   Genes: k141_3816_4961_2403

21. 1-octanal dehydrogenase (NAD+) (rxn09975_c0), EC 1.2.1.3, 1.1.1.70
   H2O + NAD + octanal <-> 2 H+ + NADH + octanoate  (cytosol)
   Genes: k141_3816_4961_2403

22. fatty aldehyde dehydrogenase (rxn19124_c0), EC 1.2.1.3, 1.1.1.70
   H2O + NAD + 1-Octanal <-> 2 H+ + NADH + octanoate  (cytosol)
   Genes: k141_3816_4961_2403

23. aldehyde dehydrogenase, putative / antiquitin, putative (rxn31363_c0), EC 1.2.1.3, 1.1.1.70
   H2O + Acetaldehyde + NADP -> 2 H+ + Acetate + NADPH  (cytosol)
   Genes: k141_3816_4961_2403

24. 3-Butyn-1-al:NAD+ oxidoreductase (rxn33160_c0), EC 1.2.1.3, 1.1.1.70
   H2O + NAD + 3-Butyn-1-al <-> 2 H+ + NADH + 3-Butynoate  (cytosol)
   Genes: k141_3816_4961_2403

25. ALDEHYDE DEHYDROGENASE (rxn38862_c0), EC 1.2.1.3, 1.1.1.70
   H2O + NAD + 2-Oxopropanal -> 2 H+ + Pyruvate + NADH  (cytosol)
   Genes: k141_3816_4961_2403